filtered-Reactions.tbl (DriesClose/Validation-PaRMMoSaHN): fatty acid alpha-oxidation II
Organism: an organism or community that the file does not name
58 reactions and 1 gene.

1. 2,5-dioxopentanoate:NADP+ 5-oxidoreductase, EC 1.2.1.3, 1.1.1.70
   H2O + NADP + 2,5-Dioxopentanoate <=> 2 H+ + 2-Oxoglutarate + NADPH  (cytosol)
   Genes: EGBHEG_12345

2. Acetaldehyde:NAD+ oxidoreductase, EC 1.2.1.3, 1.1.1.70
   H2O + NAD + Acetaldehyde => 2 H+ + NADH + Acetate  (cytosol)
   Genes: EGBHEG_12345

3. 3-aminopropanal:NAD+ oxidoreductase, EC 1.2.1.3, 1.1.1.70
   2 H+ + NADH + beta-Alanine <=> H2O + NAD + 3-Aminopropanal  (cytosol)
   Genes: EGBHEG_12345

4. Butanoate:CoA ligase (AMP-forming), EC 6.2.1.3
   ATP + CoA + Butyrate => PPi + H+ + AMP + Butyryl-CoA  (cytosol)

5. Palmitate:CoA ligase (AMP-forming), EC 6.2.1.3
   ATP + CoA + Palmitate => PPi + H+ + AMP + Palmitoyl-CoA  (cytosol)

6. D-Glyceraldehyde:NAD+ oxidoreductase, EC 1.2.1.3, 1.1.1.70
   H2O + NAD + D-Glyceraldehyde => 2 H+ + NADH + Glycerate  (cytosol)
   Genes: EGBHEG_12345

7. 4-Aminobutyraldehyde:NAD+ oxidoreductase, EC 1.2.1.3, 1.1.1.70
   H2O + NADP + 4-Aminobutanal => 2 H+ + NADPH + GABA  (cytosol)
   Genes: EGBHEG_12345

8. 4-aminobutanal:NAD+ 1-oxidoreductase, EC 1.2.1.3, 1.1.1.70
   H2O + NAD + 4-Aminobutanal => 2 H+ + NADH + GABA  (cytosol)
   Genes: EGBHEG_12345

9. Indole-3-acetaldehyde:NAD+ oxidoreductase, EC 1.2.1.3, 1.1.1.70
   H2O + NAD + Indoleacetaldehyde <=> 2 H+ + NADH + Indoleacetate  (cytosol)
   Genes: EGBHEG_12345

10. 2-Propyn-1-al:NAD+ oxidoreductase, EC 1.2.1.3, 1.1.1.70
   H2O + NAD + 2-Propyn-1-al <=> 2 H+ + NADH + Propynoate  (cytosol)
   Genes: EGBHEG_12345

11. D-Glucuronolactone:NAD+ oxidoreductase, EC 1.2.1.3, 1.1.1.70
   2 H2O + NAD + Glucurone => 3 H+ + NADH + D-Glucarate  (cytosol)
   Genes: EGBHEG_12345

12. 4-Trimethylammoniobutanal:NAD+ 1-oxidoreductase, EC 1.2.1.3, 1.1.1.70
   H2O + NAD + 4-Trimethylammoniobutanal <=> 2 H+ + NADH + gamma-butyrobetaine  (cytosol)
   Genes: EGBHEG_12345

13. 3,4-Dihydroxyphenylacetaldehyde:NAD+ oxidoreductase, EC 1.2.1.3, 1.1.1.70
   H2O + NAD + Protocatechuatealdehyde <=> 2 H+ + NADH + Homoprotocatechuate  (cytosol)
   Genes: EGBHEG_12345

14. (S)-Methylmalonate semialdehyde:NAD+ oxidoreductase, EC 1.2.1.3, 1.1.1.70
   H2O + NAD + 3-Oxo-2-methylpropanoate <=> 2 H+ + NADH + Methylmalonate  (cytosol)
   Genes: EGBHEG_12345

15. Imidazole acetaldehyde:NAD+ oxidoreductase, EC 1.2.1.3, 1.1.1.70
   H2O + NAD + Imidazole acetaldehyde <=> 2 H+ + NADH + 4-Imidazoleacetate  (cytosol)
   Genes: EGBHEG_12345

16. 3alpha,7alpha-Dihydroxy-5beta-cholestan-26-al:NAD+ oxidoreductase, EC 1.2.1.3, 1.1.1.70
   H2O + NAD + 3alpha,7alpha-Dihydroxy-5beta-cholestan-26-al <=> 2 H+ + NADH + 3alpha,7alpha-Dihydroxy-5beta-cholestanate  (cytosol)
   Genes: EGBHEG_12345

17. 3,4-Dihydroxymandelaldehyde:NAD+ oxidoreductase, EC 1.2.1.3, 1.1.1.70
   H2O + NAD + 3,4-Dihydroxymandelaldehyde <=> 2 H+ + NADH + Dihydroxymandelic acid  (cytosol)
   Genes: EGBHEG_12345

18. 3-Methoxy-4-hydroxyphenylglycolaldehyde:NAD+ oxidoreductase, EC 1.2.1.3, 1.1.1.70
   H2O + NAD + 3-Methoxy-4-hydroxyphenylglycolaldehyde <=> 2 H+ + NADH + Vanillylmandelic acid  (cytosol)
   Genes: EGBHEG_12345

19. 5-Hydroxyindoleacetaldehyde:NAD+ oxidoreductase, EC 1.2.1.3, 1.1.1.70
   H2O + NAD + 5-Hydroxyindoleacetaldehyde <=> 2 H+ + NADH + 5-Hydroxyindoleacetate  (cytosol)
   Genes: EGBHEG_12345

20. N4-Acetylaminobutanal:NAD+ oxidoreductase, EC 1.2.1.3, 1.1.1.70
   H2O + NAD + N4-Acetylaminobutanal <=> 2 H+ + NADH + 4-Acetamidobutanoate  (cytosol)
   Genes: EGBHEG_12345

21. Chloroacetaldehyde:NAD+ oxidoreductase, EC 1.2.1.3, 1.1.1.70
   H2O + NAD + 2-Chloroethanal <=> 2 H+ + NADH + Chloroacetic acid  (cytosol)
   Genes: EGBHEG_12345

22. Aldehyde:NAD+ oxidoreductase, EC 1.2.1.3, 1.1.1.70
   H2O + NAD + Perillaldehyde <=> 2 H+ + NADH + Perillic acid  (cytosol)
   Genes: EGBHEG_12345

23. FACOAL140(ISO), EC 6.2.1.3
   ATP + CoA + fa1 => PPi + AMP + fa1coa  (cytosol)

24. FACOAL150(anteiso), EC 6.2.1.3
   ATP + CoA + fa4 => PPi + AMP + fa4coa  (cytosol)

25. FACOAL150(ISO), EC 6.2.1.3
   ATP + CoA + fa3 => PPi + AMP + fa3coa  (cytosol)

26. FACOAL160(ISO), EC 6.2.1.3
   ATP + CoA + fa6 => PPi + AMP + fa6coa  (cytosol)

27. FACOAL170(anteiso), EC 6.2.1.3
   ATP + CoA + fa12 => PPi + AMP + fa12coa  (cytosol)

28. FACOAL170(ISO), EC 6.2.1.3
   ATP + CoA + fa11 => PPi + AMP + fa11coa  (cytosol)

29. acyl-coenzyme A ligase, EC 6.2.1.3
   ATP + CoA + Myristic acid => PPi + H+ + AMP + Myristoyl-CoA  (cytosol)

30. fatty-acid-CoA ligase (decanoate transport via vectoral Co-A coupling), EC 6.2.1.3
   ATP [cytosol] + CoA [cytosol] + H+ [extracellular space] + Decanoate [extracellular space] => PPi [cytosol] + 2 H+ [cytosol] + AMP [cytosol] + Decanoyl-CoA [cytosol]

31. fatty-acid-CoA ligase (dodecanoate transport via vectoral Co-A coupling), EC 6.2.1.3
   ATP [cytosol] + CoA [cytosol] + H+ [extracellular space] + ddca [extracellular space] => PPi [cytosol] + 2 H+ [cytosol] + AMP [cytosol] + Lauroyl-CoA [cytosol]

32. fatty-acid-CoA ligase (tetradecanoate transport via vectoral Co-A coupling), EC 6.2.1.3
   ATP [cytosol] + CoA [cytosol] + H+ [extracellular space] + Myristic acid [extracellular space] => PPi [cytosol] + 2 H+ [cytosol] + AMP [cytosol] + Myristoyl-CoA [cytosol]

33. fatty-acid-CoA ligase (tetradecenoate transport via vectoral Co-A coupling), EC 6.2.1.3
   ATP [cytosol] + CoA [cytosol] + H+ [extracellular space] + tetradecenoate [extracellular space] => PPi [cytosol] + H+ [cytosol] + AMP [cytosol] + Tetradecenoyl-CoA [cytosol]

34. fatty-acid-CoA ligase (hexadecanoate transport via vectoral Co-A coupling), EC 6.2.1.3
   ATP [cytosol] + CoA [cytosol] + H+ [extracellular space] + Palmitate [extracellular space] => PPi [cytosol] + 2 H+ [cytosol] + AMP [cytosol] + Palmitoyl-CoA [cytosol]

35. fatty-acid-CoA ligase (hexadecenoate transport via vectoral Co-A coupling), EC 6.2.1.3
   ATP [cytosol] + CoA [cytosol] + H+ [extracellular space] + hexadecenoate [extracellular space] => PPi [cytosol] + H+ [cytosol] + AMP [cytosol] + Hexadecenoyl-CoA [cytosol]

36. fatty-acid-CoA ligase (octadecanoate transport via vectoral Co-A coupling), EC 6.2.1.3
   ATP [cytosol] + CoA [cytosol] + H+ [extracellular space] + ocdca [extracellular space] => PPi [cytosol] + 2 H+ [cytosol] + AMP [cytosol] + strcoa [cytosol]

37. fatty-acid-CoA ligase (octadecenoate transport via vectoral Co-A coupling), EC 6.2.1.3
   ATP [cytosol] + CoA [cytosol] + H+ [extracellular space] + octadecenoate [extracellular space] => PPi [cytosol] + H+ [cytosol] + AMP [cytosol] + Octadecenoyl-CoA [cytosol]

38. fatty-acid-CoA ligase (hexanoate transport via vectoral Co-A coupling), EC 6.2.1.3
   ATP [cytosol] + CoA [cytosol] + H+ [extracellular space] + Hexanoate [extracellular space] => PPi [cytosol] + 2 H+ [cytosol] + AMP [cytosol] + Hexanoyl-CoA [cytosol]

39. fatty-acid-CoA ligase (octanoate transport via vectoral Co-A coupling), EC 6.2.1.3
   ATP [cytosol] + CoA [cytosol] + H+ [extracellular space] + octanoate [extracellular space] => PPi [cytosol] + 2 H+ [cytosol] + AMP [cytosol] + Octanoyl-CoA [cytosol]

40. fatty-acid--CoA ligase (octadecynoate), EC 6.2.1.3
   ATP + CoA + octadecynoate => PPi + AMP + Octadecynoyl-CoA  (cytosol)

41. acyl-coenzyme A ligase, EC 6.2.1.3
   ATP + CoA + ocdca => PPi + H+ + AMP + strcoa  (cytosol)

42. acyl-coenzyme A ligase, EC 6.2.1.3
   ATP + CoA + ddca => PPi + H+ + AMP + Lauroyl-CoA  (cytosol)

43. fatty-acid--CoA ligase (decanoate), peroxisomal, EC 6.2.1.3
   ATP + CoA + Decanoate => PPi + H+ + AMP + Decanoyl-CoA  (cytosol)

44. 1-octanal dehydrogenase (NAD+), EC 1.2.1.3, 1.1.1.70
   H2O + NAD + octanal <=> 2 H+ + NADH + octanoate  (cytosol)
   Genes: EGBHEG_12345

45. octanoyl-CoA ligase, EC 6.2.1.3
   ATP + CoA + octanoate => PPi + H+ + AMP + Octanoyl-CoA  (cytosol)

46. fatty aldehyde dehydrogenase, EC 1.2.1.3, 1.1.1.70
   H2O + NAD + 1-Octanal <=> 2 H+ + NADH + octanoate  (cytosol)
   Genes: EGBHEG_12345

47. fatty-acid--CoA ligase (Iso-C16:1), EC 6.2.1.3
   ATP + CoA + Fatty acid (Iso-C16:1) <=> PPi + H+ + AMP + Iso-C16:1 CoA  (cytosol)

48. fatty-acid--CoA ligase (anteiso-C17:1), EC 6.2.1.3
   ATP + CoA + Fatty acid (Anteiso-C17:1) <=> PPi + H+ + AMP + Anteiso-C17:1 CoA  (cytosol)

49. fatty-acid--CoA ligase (Iso-C17:1), EC 6.2.1.3
   ATP + CoA + Fatty acid (Iso-C17:1) <=> PPi + H+ + AMP + Iso-C17:1 CoA  (cytosol)

50. fatty-acid--CoA ligase (Iso-C14:0), EC 6.2.1.3
   ATP + CoA + fa1 => PPi + AMP + Iso-C14:0 CoA  (cytosol)

51. fatty-acid--CoA ligase (anteiso-C15:0), EC 6.2.1.3
   ATP + CoA + fa4 => PPi + AMP + Anteiso-C15:0 CoA  (cytosol)

52. fatty-acid--CoA ligase (Iso-C15:0), EC 6.2.1.3
   ATP + CoA + fa3 => PPi + AMP + Iso-C15:0 CoA  (cytosol)

53. fatty-acid--CoA ligase (Iso-C16:0), EC 6.2.1.3
   ATP + CoA + fa6 => PPi + AMP + Iso-C16:0 CoA  (cytosol)

54. fatty-acid--CoA ligase (Iso-C17:0), EC 6.2.1.3
   ATP + CoA + fa11 => PPi + AMP + Iso-C17:0 CoA  (cytosol)

55. acyl coa transferase (c18:1(c9)), EC 6.2.1.3
   ATP + CoA + Oleate => PPi + H+ + AMP + cis-octadec-9-enoyl-coa  (cytosol)

56. aldehyde dehydrogenase, putative / antiquitin, putative, EC 1.2.1.3, 1.1.1.70
   H2O + NADP + Acetaldehyde => 2 H+ + NADPH + Acetate  (cytosol)
   Genes: EGBHEG_12345

57. 3-Butyn-1-al:NAD+ oxidoreductase, EC 1.2.1.3, 1.1.1.70
   H2O + NAD + 3-Butyn-1-al <=> 2 H+ + NADH + 3-Butynoate  (cytosol)
   Genes: EGBHEG_12345

58. ALDEHYDE DEHYDROGENASE, EC 1.2.1.3, 1.1.1.70
   H2O + NAD + 2-Oxopropanal => 2 H+ + Pyruvate + NADH  (cytosol)
   Genes: EGBHEG_12345